One subsystem of AGORA2 Streptococcus mutans NMT4863, a genome-scale metabolic model of Streptococcus mutans NMT4863, version 2.01: 14 reactions and 14 genes.

1. 5-Hydroxy-L-Tryptophan Decarboxy-Lyase, EC 4.1.1.28
   5-hydroxy-L-tryptophan + proton → Carbon dioxide + Serotonin  (cytosol)
   Genes: WP_002275040.1 or SMU57_RS06600
   MetaNetX MNXR95078

2. 5-Hydroxykynurenamine Decarboxy-Lyase, EC 4.1.1.28
   5-hydroxykynurenine + proton → 5-Hydroxykynurenamine + Carbon dioxide  (cytosol)
   Genes: WP_002275040.1 or SMU57_RS06600
   MetaNetX MNXR279

3. Acetyl Coenzyme A C-Acetyltransferase, EC 2.3.1.9
   2 Acetyl-CoA ⇌ Acetoacetyl-CoA + Coenzyme A  (cytosol)
   Rhea 21039; KEGG R00238; MetaNetX MNXR95194

4. anthranilate synthase, EC 4.1.3.27
   chorismate + L-glutamine → anthranilate + L-glutamate + proton + Pyruvate  (cytosol)
   Genes: 857137.3.330_1.peg
   MetaNetX MNXR32743

5. anthranilate phosphoribosyltransferase, EC 2.4.2.18
   anthranilate + 5-Phospho-alpha-D-ribose 1-diphosphate → Diphosphate + N-(5-Phospho-D-ribosyl)anthranilate  (cytosol)
   Genes: 857137.3.332_5.peg
   MetaNetX MNXR68365

6. phosphoribosylanthranilate isomerase, EC 5.3.1.24
   N-(5-Phospho-D-ribosyl)anthranilate ⇌ 1-(2-Carboxyphenylamino)-1-deoxy-D-ribulose 5-phosphate  (cytosol)
   Genes: 857137.3.334_6.peg
   MetaNetX MNXR4422

7. indole-3-glycerol-phosphate synthase, EC 4.1.1.48
   1-(2-Carboxyphenylamino)-1-deoxy-D-ribulose 5-phosphate + proton → C-(3-Indolyl)-glycerol 3-phosphate + Carbon dioxide + Water  (cytosol)
   Genes: 857137.3.333_9.peg
   MetaNetX MNXR3091

8. tryptophan synthase (indoleglycerol phosphate), EC 4.2.1.20
   C-(3-Indolyl)-glycerol 3-phosphate + L-serine → Glyceraldehyde 3-phosphate + Water + L-tryptophan  (cytosol)
   Genes: 857137.3.335_11.peg or 857137.3.336_10.peg
   MetaNetX MNXR7565

9. (1S,2R)-1-C-(indol-3-yl)glycerol 3-phosphate, EC 4.2.1.20
   C-(3-Indolyl)-glycerol 3-phosphate ⇌ Glyceraldehyde 3-phosphate + Indole  (cytosol)
   Genes: SMU57_RS07535 and SMU57_RS07540
   MetaNetX MNXR9546

10. tryptophan synthase (indole), EC 4.2.1.122, 4.2.1.20
   Indole + L-serine → Water + L-tryptophan  (cytosol)
   Genes: SMU57_RS07535 and SMU57_RS07540

11. L-Tryptophan Decarboxy-Lyase, EC 4.1.1.28
   proton + L-tryptophan → Carbon dioxide + Tryptamine  (cytosol)
   Genes: SMU57_RS06600 or WP_002275040.1
   Rhea 30342; KEGG R00685; MetaNetX MNXR101250

12. anthranilate synthase 2, EC 4.1.3.27
   chorismate + Ammonium → anthranilate + Water + proton + Pyruvate  (cytosol)
   Genes: SMU57_RS07565 and SMU57_RS07560
   MetaNetX MNXR81688

13. 5-(2-Formylethyl)-4,6-dihydroxypicolinate: NADP+ Oxidoreductase
   5-(beta-Formylethyl)-4,6-dihydroxypicolinate + Water + Nicotinamide adenine dinucleotide phosphate ⇌ 5-(beta-Carboxyethyl)-4,6-dihydroxypicolinate + 2 proton + Nicotinamide adenine dinucleotide phosphate - reduced  (cytosol)
   Genes: WP_002282007.1 or SMU57_RS05755

14. 5-(2-Formylethyl)-4,6-dihydroxypicolinate: NAD+ Oxidoreductase
   5-(beta-Formylethyl)-4,6-dihydroxypicolinate + Water + Nicotinamide adenine dinucleotide ⇌ 5-(beta-Carboxyethyl)-4,6-dihydroxypicolinate + 2 proton + Nicotinamide adenine dinucleotide - reduced  (cytosol)
   Genes: WP_002282007.1 or SMU57_RS05755

Subsystem: Tryptophan metabolism